One subsystem of AGORA2 Cutibacterium acnes HL027PA1, a genome-scale metabolic model of Cutibacterium acnes HL027PA1, version 2.01: 160 reactions and 67 genes (part 2 of 2).

91. 1-hexadecanoyl-sn-glycerol 3-phosphate O-acyltransferase (n-C16:0), EC 2.3.1.51
   1-hexadecanoyl-sn-glycerol 3-phosphate + Palmitoyl-ACP (n-C16:0ACP) => acyl carrier protein + 1,2-dihexadecanoyl-sn-glycerol 3-phosphate  (cytosol)
   Genes: WP_002517791.1 or HMPREF9609_RS08810 or WP_014166978.1 or HMPREF9609_RS08455 or WP_002516470.1 or HMPREF9609_RS07600 or WP_002515236.1

92. 1-hexadec-7-enoyl-sn-glycerol 3-phosphate O-acyltransferase (n-C16:1), EC 2.3.1.51
   1-hexadec-9-enoyl-sn-glycerol 3-phosphate + cis-hexadec-9-enoyl-[acyl-carrier protein] (n-C16:1) => acyl carrier protein + 1,2-dihexadec-9-enoyl-sn-glycerol 3-phosphate  (cytosol)
   Genes: WP_002515236.1 or HMPREF9609_RS08455 or WP_002516470.1 or HMPREF9609_RS07600 or WP_002517791.1 or WP_014166978.1 or HMPREF9609_RS08810

93. CDP-diacylglycerol synthetase (n-C16:1), EC 2.7.7.41
   CTP + proton + 1,2-dihexadec-9-enoyl-sn-glycerol 3-phosphate => CDP-1,2-dihexadec-9-enoylglycerol + Diphosphate  (cytosol)
   Genes: WP_002516978.1 or HMPREF9609_RS00490

94. 1-octadec-7-enoyl-sn-glycerol 3-phosphate O-acyltransferase (n-C18:1), EC 2.3.1.51
   1-octadec-11-enoyl-sn-glycerol 3-phosphate + cis-octadec-11-enoyl-[acyl-carrier protein] (n-C18:1) => acyl carrier protein + 1,2-dioctadec-11-enoyl-sn-glycerol 3-phosphate  (cytosol)
   Genes: WP_014166978.1 or HMPREF9609_RS08810 or WP_002517791.1 or WP_002515236.1 or HMPREF9609_RS08455 or WP_002516470.1 or HMPREF9609_RS07600

95. CDP-diacylglycerol synthetase (n-C18:1), EC 2.7.7.41
   CTP + proton + 1,2-dioctadec-11-enoyl-sn-glycerol 3-phosphate => CDP-1,2-dioctadec-11-enoylglycerol + Diphosphate  (cytosol)
   Genes: WP_002516978.1 or HMPREF9609_RS00490

96. N-Acyl-L-amino-acid amidohydrolase
   N-Acyl-L-amino acid + Water <=> R total + proton + L-2-Amino acid  (cytosol)
   Genes: WP_002525091.1

97. 1,2-Diacyl-3-beta-D-galactosyl-sn-glycerol acylhydrolase
   D-Galactosyldiacylglycerol + 2 Water <=> Galactosylglycerol + 2 R total + 2 proton  (cytosol)
   Genes: WP_002517648.1 or WP_002518214.1 or WP_002519630.1

98. 6-carboxyhexanoate-CoA ligase, EC 6.2.1.14
   ATP + Coenzyme A + Pimelate => AMP + Pimeloyl-CoA + Diphosphate  (cytosol)

99. diacylglycerol kinase (n-C12:0), EC 2.7.1.107
   1,2-Diacyl-sn-glycerol (didodecanoyl, n-C12:0) + ATP => ADP + proton + 1,2-didodecanoyl-sn-glycerol 3-phosphate  (cytosol)
   Genes: WP_002522165.1 or WP_002515033.1

100. diacylglycerol kinase (n-C14:0), EC 2.7.1.107
   1,2-Diacyl-sn-glycerol (ditetradecanoyl, n-C14:0) + ATP => ADP + proton + 1,2-ditetradecanoyl-sn-glycerol 3-phosphate  (cytosol)
   Genes: WP_002515033.1 or WP_002522165.1

101. diacylglycerol kinase (n-C14:1), EC 2.7.1.107
   1,2-Diacyl-sn-glycerol (ditetradec-7-enoyl, n-C14:1) + ATP => ADP + proton + 1,2-ditetradec-7-enoyl-sn-glycerol 3-phosphate  (cytosol)
   Genes: WP_002515033.1 or WP_002522165.1

102. diacylglycerol kinase (n-C16:0), EC 2.7.1.107
   1,2-Diacyl-sn-glycerol (dihexadecanoyl, n-C16:0) + ATP => ADP + proton + 1,2-dihexadecanoyl-sn-glycerol 3-phosphate  (cytosol)
   Genes: WP_002522165.1 or WP_002515033.1

103. diacylglycerol kinase (n-C16:1), EC 2.7.1.107
   1,2-Diacyl-sn-glycerol (dihexadec-9-enoyl, n-C16:1) + ATP => ADP + proton + 1,2-dihexadec-9-enoyl-sn-glycerol 3-phosphate  (cytosol)
   Genes: WP_002515033.1 or WP_002522165.1

104. diacylglycerol kinase (n-C18:1), EC 2.7.1.107
   1,2-Diacyl-sn-glycerol (dioctadec-11-enoyl, n-C18:1) + ATP => ADP + proton + 1,2-dioctadec-11-enoyl-sn-glycerol 3-phosphate  (cytosol)
   Genes: WP_002522165.1 or WP_002515033.1

105. Ethanolamine-Phosphate Cytidylyltransferase, EC 2.7.7.14
   (2-Aminoethyl)phosphonate + CTP + proton => CMP-2-aminoethylphosphonate + Diphosphate  (cytosol)
   Genes: HMPREF9609_RS07080

106. Glycerophosphodiester Phosphodiesterase (Glycerophosphocholine), EC 3.1.4.2, 3.1.4.46
   sn-Glycero-3-phosphocholine + Water => Choline + Glycerol 3-phosphate + proton  (cytosol)
   Genes: HMPREF9609_RS05235 or HMPREF9609_RS11125 or WP_002517875.1 or WP_009640054.1 or WP_002520352.1

107. Choline dehydrogenase (NADP)
   Choline + Nicotinamide adenine dinucleotide phosphate <=> betaine aldehyde + proton + Nicotinamide adenine dinucleotide phosphate - reduced  (cytosol)
   Genes: HMPREF9609_RS05990 or HMPREF9609_RS01935 or HMPREF9609_RS04385 or HMPREF9609_RS09705 or WP_002515577.1 or WP_002520084.1

108. Phosphatidylcholine:Sterol O-Acyltransferase, EC 2.3.1.43
   cholesterol + Phosphatidylcholine => lysophosphatidylcholine + cholesterol ester  (cytosol)
   Genes: WP_002525155.1 or HMPREF9609_RS11245

109. Lysolecithin 2,3-acylmutase
   2-Acyl-Sn-Glycero-3-Phosphocholine <=> lysophosphatidylcholine  (cytosol)
   Genes: WP_002514806.1 or HMPREF9609_RS10965

110. anteisopentadecanoyl-Diacylglycerol kinase, EC 2.7.1.107
   1,2-Dianteisopentadecanoyl-sn-glycerol + ATP => ADP + proton + 1,2-dianteisopentadecanoyl-sn-glycerol 3-phosphate (12-methyl-tetradecanoyl, anteiso-C15)  (cytosol)
   Genes: WP_002515033.1 or WP_002522165.1

111. isohexadecanoyl-Diacylglycerol kinase, EC 2.7.1.107
   1,2-Diisohexadecanoyl-sn-glycerol + ATP => ADP + proton + 1,2-diisohexadecanoyl-sn-glycerol 3-phosphate (14-methyl-pentadecanoyl, iso-C16)  (cytosol)
   Genes: WP_002522165.1 or WP_002515033.1

112. isopentadecanoyl-Diacylglycerol kinase, EC 2.7.1.107
   1,2-Diisopentadecanoyl-sn-glycerol + ATP => ADP + proton + 1,2-diisopentadecanoyl-sn-glycerol 3-phosphate (13-methyl-tetradecanoyl, iso-C15)  (cytosol)
   Genes: WP_002522165.1 or WP_002515033.1

113. isotetradecanoyl-Diacylglycerol kinase, EC 2.7.1.107
   1,2-Diisotetradecanoyl-sn-glycerol + ATP => ADP + proton + 1,2-diisotetradecanoyl-sn-glycerol 3-phosphate (12-methyl-tridecanoyl, iso-C14)  (cytosol)
   Genes: WP_002515033.1 or WP_002522165.1

114. Lysophospholipase L1 (2-acylglycerophosphotidate, n-C12:0), EC 3.1.1.5
   1-acyl-sn-glycerol 3-phosphate(2-) + Water => laurate + Glycerol 3-phosphate + proton  (cytosol)
   Genes: (HMPREF9609_RS08045 or HMPREF9609_RS01305 or HMPREF9609_RS01300 or WP_073860679.1 or WP_002515422.1 or WP_002518388.1) or (HMPREF9609_RS09240 or HMPREF9609_RS00975 or HMPREF9609_RS00970 or HMPREF9609_RS09245)

115. Lysophospholipase L1 (2-acylglycerophosphotidate, n-C14:0), EC 3.1.1.5
   1-tetradecanoyl-sn-glycerol 3-phosphate + Water => Glycerol 3-phosphate + proton + tetradecanoate (n-C14:0)  (cytosol)
   Genes: (HMPREF9609_RS08045 or HMPREF9609_RS01305 or HMPREF9609_RS01300 or WP_073860679.1 or WP_002515422.1 or WP_002518388.1) or (HMPREF9609_RS09245 or HMPREF9609_RS00970 or HMPREF9609_RS09240 or HMPREF9609_RS00975)

116. Lysophospholipase L1 (2-acylglycerophosphotidate, n-C14:1), EC 3.1.1.5
   1-tetradec-7-enoyl-sn-glycerol 3-phosphate + Water => Glycerol 3-phosphate + proton + tetradecenoate (n-C14:1)  (cytosol)
   Genes: (WP_002518388.1 or WP_002515422.1 or WP_073860679.1 or HMPREF9609_RS01300 or HMPREF9609_RS01305 or HMPREF9609_RS08045) or (HMPREF9609_RS00970 or HMPREF9609_RS09240 or HMPREF9609_RS00975 or HMPREF9609_RS09245)

117. Lysophospholipase L1 (2-acylglycerophosphotidate, n-C16:0), EC 3.1.1.5
   1-hexadecanoyl-sn-glycerol 3-phosphate + Water => Glycerol 3-phosphate + proton + Hexadecanoate (n-C16:0)  (cytosol)
   Genes: (HMPREF9609_RS08045 or WP_073860679.1 or HMPREF9609_RS01300 or HMPREF9609_RS01305 or WP_002515422.1 or WP_002518388.1) or (HMPREF9609_RS09245 or HMPREF9609_RS09240 or HMPREF9609_RS00975 or HMPREF9609_RS00970)

118. Lysophospholipase L1 (2-acylglycerophosphotidate, n-C16:1), EC 3.1.1.5
   1-hexadec-9-enoyl-sn-glycerol 3-phosphate + Water => Glycerol 3-phosphate + proton + Hexadecenoate (n-C16:1)  (cytosol)
   Genes: (HMPREF9609_RS08045 or HMPREF9609_RS01305 or HMPREF9609_RS01300 or WP_073860679.1 or WP_002515422.1 or WP_002518388.1) or (HMPREF9609_RS09245 or HMPREF9609_RS00975 or HMPREF9609_RS09240 or HMPREF9609_RS00970)

119. Lysophospholipase L1 (2-acylglycerophosphotidate, n-C18:1), EC 3.1.1.5
   1-octadec-11-enoyl-sn-glycerol 3-phosphate + Water => Glycerol 3-phosphate + proton + octadecenoate (n-C18:1)  (cytosol)
   Genes: (WP_002518388.1 or WP_002515422.1 or WP_073860679.1 or HMPREF9609_RS01300 or HMPREF9609_RS01305 or HMPREF9609_RS08045) or (HMPREF9609_RS09245 or HMPREF9609_RS00975 or HMPREF9609_RS09240 or HMPREF9609_RS00970)

120. Lysophospholipase L1 (2-acylglycerophosphoethanolamine, n-C12:0), EC 3.1.1.5
   1-Acyl-sn-glycero-3-phosphoethanolamine (n-C12:0) + Water => laurate + sn-Glycero-3-phosphoethanolamine + proton  (cytosol)
   Genes: (HMPREF9609_RS01305 or HMPREF9609_RS01300 or WP_073860679.1 or HMPREF9609_RS08045 or WP_002518388.1 or WP_002515422.1) or (HMPREF9609_RS09245 or HMPREF9609_RS00970 or HMPREF9609_RS09240 or HMPREF9609_RS00975)

121. Glycerophosphodiester phosphodiesterase (Glycerophosphoethanolamine), EC 3.1.4.46
   sn-Glycero-3-phosphoethanolamine + Water => Ethanolamine + Glycerol 3-phosphate + proton  (cytosol)
   Genes: WP_002517875.1 or WP_002520352.1 or WP_009640054.1 or HMPREF9609_RS05235 or HMPREF9609_RS11125

122. Lysophospholipase L1 (2-acylglycerophosphoethanolamine, n-C14:0), EC 3.1.1.5
   1-Acyl-sn-glycero-3-phosphoethanolamine (n-C14:0) + Water => sn-Glycero-3-phosphoethanolamine + proton + tetradecanoate (n-C14:0)  (cytosol)
   Genes: (HMPREF9609_RS08045 or HMPREF9609_RS01305 or WP_073860679.1 or HMPREF9609_RS01300 or WP_002515422.1 or WP_002518388.1) or (HMPREF9609_RS09245 or HMPREF9609_RS09240 or HMPREF9609_RS00975 or HMPREF9609_RS00970)

123. Lysophospholipase L1 (2-acylglycerophosphoethanolamine, n-C14:1), EC 3.1.1.5
   1-Acyl-sn-glycero-3-phosphoethanolamine (n-C14:1) + Water => sn-Glycero-3-phosphoethanolamine + proton + tetradecenoate (n-C14:1)  (cytosol)
   Genes: (WP_002518388.1 or WP_002515422.1 or HMPREF9609_RS01300 or WP_073860679.1 or HMPREF9609_RS01305 or HMPREF9609_RS08045) or (HMPREF9609_RS00970 or HMPREF9609_RS00975 or HMPREF9609_RS09240 or HMPREF9609_RS09245)

124. Lysophospholipase L1 (2-acylglycerophosphoethanolamine, n-C16:0), EC 3.1.1.5
   1-Acyl-sn-glycero-3-phosphoethanolamine (n-C16:0) + Water => sn-Glycero-3-phosphoethanolamine + proton + Hexadecanoate (n-C16:0)  (cytosol)
   Genes: (WP_002518388.1 or WP_002515422.1 or WP_073860679.1 or HMPREF9609_RS01300 or HMPREF9609_RS01305 or HMPREF9609_RS08045) or (HMPREF9609_RS09245 or HMPREF9609_RS00970 or HMPREF9609_RS00975 or HMPREF9609_RS09240)

125. Lysophospholipase L1 (2-acylglycerophosphoethanolamine, n-C16:1), EC 3.1.1.5
   1-Acyl-sn-glycero-3-phosphoethanolamine (n-C16:1) + Water => sn-Glycero-3-phosphoethanolamine + proton + Hexadecenoate (n-C16:1)  (cytosol)
   Genes: (WP_073860679.1 or HMPREF9609_RS01300 or HMPREF9609_RS01305 or HMPREF9609_RS08045 or WP_002518388.1 or WP_002515422.1) or (HMPREF9609_RS09245 or HMPREF9609_RS09240 or HMPREF9609_RS00975 or HMPREF9609_RS00970)

126. Lysophospholipase L1 (2-acylglycerophosphoethanolamine, n-C18:0), EC 3.1.1.5
   1-Acyl-sn-glycero-3-phosphoethanolamine (n-C18:0) + Water => sn-Glycero-3-phosphoethanolamine + proton + octadecanoate (n-C18:0)  (cytosol)
   Genes: (HMPREF9609_RS08045 or HMPREF9609_RS01305 or WP_073860679.1 or HMPREF9609_RS01300 or WP_002515422.1 or WP_002518388.1) or (HMPREF9609_RS00970 or HMPREF9609_RS09240 or HMPREF9609_RS00975 or HMPREF9609_RS09245)

127. Lysophospholipase L1 (2-acylglycerophosphoethanolamine, n-C18:1), EC 3.1.1.5
   1-Acyl-sn-glycero-3-phosphoethanolamine (n-C18:1) + Water => sn-Glycero-3-phosphoethanolamine + proton + octadecenoate (n-C18:1)  (cytosol)
   Genes: (HMPREF9609_RS08045 or HMPREF9609_RS01305 or HMPREF9609_RS01300 or WP_073860679.1 or WP_002515422.1 or WP_002518388.1) or (HMPREF9609_RS09245 or HMPREF9609_RS00970 or HMPREF9609_RS09240 or HMPREF9609_RS00975)

128. Lysophospholipase L1 (2-acylglycerophosphoglycerol, n-C12:0), EC 3.1.1.5
   1-Acyl-sn-glycero-3-phosphoglycerol (n-C12:0) + Water => laurate + Glycerophosphoglycerol + proton  (cytosol)
   Genes: (HMPREF9609_RS08045 or HMPREF9609_RS01300 or WP_073860679.1 or HMPREF9609_RS01305 or WP_002515422.1 or WP_002518388.1) or (HMPREF9609_RS09245 or HMPREF9609_RS00975 or HMPREF9609_RS09240 or HMPREF9609_RS00970)

129. Glycerophosphodiester phosphodiesterase (Glycerophosphoglycerol), EC 3.1.4.46
   Glycerophosphoglycerol + Water => Glycerol 3-phosphate + Glycerol + proton  (cytosol)
   Genes: WP_009640054.1 or WP_002520352.1 or WP_002517875.1 or HMPREF9609_RS11125 or HMPREF9609_RS05235

130. Lysophospholipase L1 (2-acylglycerophosphoglycerol, n-C14:0), EC 3.1.1.5
   1-Acyl-sn-glycero-3-phosphoglycerol (n-C14:0) + Water => Glycerophosphoglycerol + proton + tetradecanoate (n-C14:0)  (cytosol)
   Genes: (WP_002518388.1 or WP_002515422.1 or HMPREF9609_RS01300 or WP_073860679.1 or HMPREF9609_RS01305 or HMPREF9609_RS08045) or (HMPREF9609_RS09245 or HMPREF9609_RS00975 or HMPREF9609_RS09240 or HMPREF9609_RS00970)

131. Lysophospholipase L1 (2-acylglycerophosphoglycerol, n-C14:1), EC 3.1.1.5
   1-Acyl-sn-glycero-3-phosphoglycerol (n-C14:1) + Water => Glycerophosphoglycerol + proton + tetradecenoate (n-C14:1)  (cytosol)
   Genes: (WP_073860679.1 or HMPREF9609_RS01300 or HMPREF9609_RS01305 or HMPREF9609_RS08045 or WP_002518388.1 or WP_002515422.1) or (HMPREF9609_RS09245 or HMPREF9609_RS00970 or HMPREF9609_RS09240 or HMPREF9609_RS00975)

132. Lysophospholipase L1 (2-acylglycerophosphoglycerol, n-C16:0), EC 3.1.1.5
   1-Acyl-sn-glycero-3-phosphoglycerol (n-C16:0) + Water => Glycerophosphoglycerol + proton + Hexadecanoate (n-C16:0)  (cytosol)
   Genes: (WP_002515422.1 or WP_002518388.1 or HMPREF9609_RS08045 or HMPREF9609_RS01305 or WP_073860679.1 or HMPREF9609_RS01300) or (HMPREF9609_RS09245 or HMPREF9609_RS00970 or HMPREF9609_RS09240 or HMPREF9609_RS00975)

133. Lysophospholipase L1 (2-acylglycerophosphoglycerol, n-C16:1), EC 3.1.1.5
   1-Acyl-sn-glycero-3-phosphoglycerol (n-C16:1) + Water => Glycerophosphoglycerol + proton + Hexadecenoate (n-C16:1)  (cytosol)
   Genes: (HMPREF9609_RS08045 or HMPREF9609_RS01300 or WP_073860679.1 or HMPREF9609_RS01305 or WP_002515422.1 or WP_002518388.1) or (HMPREF9609_RS00970 or HMPREF9609_RS09240 or HMPREF9609_RS00975 or HMPREF9609_RS09245)

134. Lysophospholipase L1 (2-acylglycerophosphoglycerol, n-C18:0), EC 3.1.1.5
   1-Acyl-sn-glycero-3-phosphoglycerol (n-C18:0) + Water => Glycerophosphoglycerol + proton + octadecanoate (n-C18:0)  (cytosol)
   Genes: (HMPREF9609_RS08045 or WP_073860679.1 or HMPREF9609_RS01300 or HMPREF9609_RS01305 or WP_002515422.1 or WP_002518388.1) or (HMPREF9609_RS09245 or HMPREF9609_RS00975 or HMPREF9609_RS09240 or HMPREF9609_RS00970)

135. Lysophospholipase L1 (2-acylglycerophosphoglycerol, n-C18:1), EC 3.1.1.5
   1-Acyl-sn-glycero-3-phosphoglycerol (n-C18:1) + Water => Glycerophosphoglycerol + proton + octadecenoate (n-C18:1)  (cytosol)
   Genes: (WP_002518388.1 or WP_002515422.1 or WP_073860679.1 or HMPREF9609_RS01300 or HMPREF9609_RS01305 or HMPREF9609_RS08045) or (HMPREF9609_RS09240 or HMPREF9609_RS00975 or HMPREF9609_RS00970 or HMPREF9609_RS09245)

136. Lysophospholipase L2 (2-acylglycerophosphotidate, n-C12:0), EC 3.1.1.5
   2-dodecanoyl-sn-glycerol 3-phosphate + Water => laurate + Glycerol 3-phosphate + 2 proton  (cytosol)
   Genes: (HMPREF9609_RS08045 or HMPREF9609_RS01305 or HMPREF9609_RS01300 or WP_073860679.1 or WP_002515422.1 or WP_002518388.1) or (HMPREF9609_RS00970 or HMPREF9609_RS00975 or HMPREF9609_RS09240 or HMPREF9609_RS09245)

137. Lysophospholipase L2 (2-acylglycerophosphotidate, n-C14:0), EC 3.1.1.5
   2-tetradecanoyl-sn-glycerol 3-phosphate + Water => Glycerol 3-phosphate + 2 proton + tetradecanoate (n-C14:0)  (cytosol)
   Genes: (WP_002518388.1 or WP_002515422.1 or HMPREF9609_RS01305 or WP_073860679.1 or HMPREF9609_RS01300 or HMPREF9609_RS08045) or (HMPREF9609_RS09245 or HMPREF9609_RS00970 or HMPREF9609_RS09240 or HMPREF9609_RS00975)

138. Lysophospholipase L2 (2-acylglycerophosphotidate, n-C14:1), EC 3.1.1.5
   2-tetradec-7-enoyl-sn-glycerol 3-phosphate + Water => Glycerol 3-phosphate + 2 proton + tetradecenoate (n-C14:1)  (cytosol)
   Genes: (HMPREF9609_RS08045 or HMPREF9609_RS01305 or WP_073860679.1 or HMPREF9609_RS01300 or WP_002515422.1 or WP_002518388.1) or (HMPREF9609_RS09245 or HMPREF9609_RS09240 or HMPREF9609_RS00975 or HMPREF9609_RS00970)

139. Lysophospholipase L2 (2-acylglycerophosphotidate, n-C16:0), EC 3.1.1.5
   2-hexadecanoyl-sn-glycerol 3-phosphate + Water => Glycerol 3-phosphate + 2 proton + Hexadecanoate (n-C16:0)  (cytosol)
   Genes: (HMPREF9609_RS08045 or WP_073860679.1 or HMPREF9609_RS01300 or HMPREF9609_RS01305 or WP_002515422.1 or WP_002518388.1) or (HMPREF9609_RS09245 or HMPREF9609_RS00975 or HMPREF9609_RS09240 or HMPREF9609_RS00970)

140. Lysophospholipase L2 (2-acylglycerophosphotidate, n-C16:1), EC 3.1.1.5
   2-hexadec-9-enoyl-sn-glycerol 3-phosphate + Water => Glycerol 3-phosphate + 2 proton + Hexadecenoate (n-C16:1)  (cytosol)
   Genes: (HMPREF9609_RS01305 or HMPREF9609_RS01300 or WP_073860679.1 or HMPREF9609_RS08045 or WP_002518388.1 or WP_002515422.1) or (HMPREF9609_RS09240 or HMPREF9609_RS00975 or HMPREF9609_RS00970 or HMPREF9609_RS09245)

141. Lysophospholipase L2 (2-acylglycerophosphotidate, n-C18:0), EC 3.1.1.5
   2-octadecanoyl-sn-glycerol 3-phosphate + Water => Glycerol 3-phosphate + 2 proton + octadecanoate (n-C18:0)  (cytosol)
   Genes: (HMPREF9609_RS08045 or HMPREF9609_RS01300 or WP_073860679.1 or HMPREF9609_RS01305 or WP_002515422.1 or WP_002518388.1) or (HMPREF9609_RS09245 or HMPREF9609_RS00975 or HMPREF9609_RS09240 or HMPREF9609_RS00970)

142. Lysophospholipase L2 (2-acylglycerophosphotidate, n-C18:1), EC 3.1.1.5
   2-octadec-11-enoyl-sn-glycerol 3-phosphate + Water => Glycerol 3-phosphate + 2 proton + octadecenoate (n-C18:1)  (cytosol)
   Genes: (HMPREF9609_RS01305 or HMPREF9609_RS01300 or WP_073860679.1 or HMPREF9609_RS08045 or WP_002518388.1 or WP_002515422.1) or (HMPREF9609_RS09245 or HMPREF9609_RS00970 or HMPREF9609_RS00975 or HMPREF9609_RS09240)

143. Lysophospholipase L2 (2-acylglycerophosphoethanolamine, n-C12:0), EC 3.1.1.5
   2-Acyl-sn-glycero-3-phosphoethanolamine (n-C12:0) + Water => laurate + sn-Glycero-3-phosphoethanolamine + proton  (cytosol)
   Genes: (WP_002515422.1 or WP_002518388.1 or HMPREF9609_RS08045 or HMPREF9609_RS01300 or WP_073860679.1 or HMPREF9609_RS01305) or (HMPREF9609_RS09240 or HMPREF9609_RS00975 or HMPREF9609_RS00970 or HMPREF9609_RS09245)

144. Lysophospholipase L2 (2-acylglycerophosphoethanolamine, n-C14:0), EC 3.1.1.5
   2-Acyl-sn-glycero-3-phosphoethanolamine (n-C14:0) + Water => sn-Glycero-3-phosphoethanolamine + proton + tetradecanoate (n-C14:0)  (cytosol)
   Genes: (HMPREF9609_RS08045 or HMPREF9609_RS01305 or WP_073860679.1 or HMPREF9609_RS01300 or WP_002515422.1 or WP_002518388.1) or (HMPREF9609_RS00970 or HMPREF9609_RS00975 or HMPREF9609_RS09240 or HMPREF9609_RS09245)

145. Lysophospholipase L2 (2-acylglycerophosphoethanolamine, n-C14:1), EC 3.1.1.5
   2-Acyl-sn-glycero-3-phosphoethanolamine (n-C14:1) + Water => sn-Glycero-3-phosphoethanolamine + proton + tetradecenoate (n-C14:1)  (cytosol)
   Genes: (WP_002515422.1 or WP_002518388.1 or HMPREF9609_RS08045 or HMPREF9609_RS01300 or WP_073860679.1 or HMPREF9609_RS01305) or (HMPREF9609_RS09240 or HMPREF9609_RS00975 or HMPREF9609_RS00970 or HMPREF9609_RS09245)

146. Lysophospholipase L2 (2-acylglycerophosphoethanolamine, n-C16:0), EC 3.1.1.5
   2-Acyl-sn-glycero-3-phosphoethanolamine (n-C16:0) + Water => sn-Glycero-3-phosphoethanolamine + proton + Hexadecanoate (n-C16:0)  (cytosol)
   Genes: (HMPREF9609_RS01300 or WP_073860679.1 or HMPREF9609_RS01305 or HMPREF9609_RS08045 or WP_002518388.1 or WP_002515422.1) or (HMPREF9609_RS09245 or HMPREF9609_RS00970 or HMPREF9609_RS09240 or HMPREF9609_RS00975)

147. Lysophospholipase L2 (2-acylglycerophosphoethanolamine, n-C16:1), EC 3.1.1.5
   2-Acyl-sn-glycero-3-phosphoethanolamine (n-C16:1) + Water => sn-Glycero-3-phosphoethanolamine + proton + Hexadecenoate (n-C16:1)  (cytosol)
   Genes: (WP_002515422.1 or WP_002518388.1 or HMPREF9609_RS08045 or HMPREF9609_RS01300 or WP_073860679.1 or HMPREF9609_RS01305) or (HMPREF9609_RS09245 or HMPREF9609_RS00975 or HMPREF9609_RS09240 or HMPREF9609_RS00970)

148. Lysophospholipase L2 (2-acylglycerophosphoethanolamine, n-C18:0), EC 3.1.1.5
   2-Acyl-sn-glycero-3-phosphoethanolamine (n-C18:0) + Water => sn-Glycero-3-phosphoethanolamine + proton + octadecanoate (n-C18:0)  (cytosol)
   Genes: (WP_002518388.1 or WP_002515422.1 or WP_073860679.1 or HMPREF9609_RS01300 or HMPREF9609_RS01305 or HMPREF9609_RS08045) or (HMPREF9609_RS00970 or HMPREF9609_RS00975 or HMPREF9609_RS09240 or HMPREF9609_RS09245)

149. Lysophospholipase L2 (2-acylglycerophosphoethanolamine, n-C18:1), EC 3.1.1.5
   2-Acyl-sn-glycero-3-phosphoethanolamine (n-C18:1) + Water => sn-Glycero-3-phosphoethanolamine + proton + octadecenoate (n-C18:1)  (cytosol)
   Genes: (WP_002518388.1 or WP_002515422.1 or HMPREF9609_RS01305 or HMPREF9609_RS01300 or WP_073860679.1 or HMPREF9609_RS08045) or (HMPREF9609_RS00975 or HMPREF9609_RS09240 or HMPREF9609_RS00970 or HMPREF9609_RS09245)

150. Lysophospholipase L2 (2-acylglycerophosphoglycerol, n-C12:0), EC 3.1.1.5
   2-Acyl-sn-glycero-3-phosphoglycerol (n-C12:0) + Water => laurate + Glycerophosphoglycerol + proton  (cytosol)
   Genes: (HMPREF9609_RS08045 or WP_073860679.1 or HMPREF9609_RS01300 or HMPREF9609_RS01305 or WP_002515422.1 or WP_002518388.1) or (HMPREF9609_RS00975 or HMPREF9609_RS09240 or HMPREF9609_RS00970 or HMPREF9609_RS09245)

151. Lysophospholipase L2 (2-acylglycerophosphoglycerol, n-C14:0), EC 3.1.1.5
   2-Acyl-sn-glycero-3-phosphoglycerol (n-C14:0) + Water => Glycerophosphoglycerol + proton + tetradecanoate (n-C14:0)  (cytosol)
   Genes: (HMPREF9609_RS08045 or WP_073860679.1 or HMPREF9609_RS01300 or HMPREF9609_RS01305 or WP_002515422.1 or WP_002518388.1) or (HMPREF9609_RS09245 or HMPREF9609_RS00970 or HMPREF9609_RS00975 or HMPREF9609_RS09240)

152. Lysophospholipase L2 (2-acylglycerophosphoglycerol, n-C14:1), EC 3.1.1.5
   2-Acyl-sn-glycero-3-phosphoglycerol (n-C14:1) + Water => Glycerophosphoglycerol + proton + tetradecenoate (n-C14:1)  (cytosol)
   Genes: (HMPREF9609_RS08045 or HMPREF9609_RS01300 or WP_073860679.1 or HMPREF9609_RS01305 or WP_002515422.1 or WP_002518388.1) or (HMPREF9609_RS09245 or HMPREF9609_RS00975 or HMPREF9609_RS09240 or HMPREF9609_RS00970)

153. Lysophospholipase L2 (2-acylglycerophosphoglycerol, n-C16:0), EC 3.1.1.5
   2-Acyl-sn-glycero-3-phosphoglycerol (n-C16:0) + Water => Glycerophosphoglycerol + proton + Hexadecanoate (n-C16:0)  (cytosol)
   Genes: (WP_002518388.1 or WP_002515422.1 or HMPREF9609_RS01300 or WP_073860679.1 or HMPREF9609_RS01305 or HMPREF9609_RS08045) or (HMPREF9609_RS09240 or HMPREF9609_RS00975 or HMPREF9609_RS00970 or HMPREF9609_RS09245)

154. Lysophospholipase L2 (2-acylglycerophosphoglycerol, n-C16:1), EC 3.1.1.5
   2-Acyl-sn-glycero-3-phosphoglycerol (n-C16:1) + Water => Glycerophosphoglycerol + proton + Hexadecenoate (n-C16:1)  (cytosol)
   Genes: (WP_002518388.1 or WP_002515422.1 or HMPREF9609_RS01305 or HMPREF9609_RS01300 or WP_073860679.1 or HMPREF9609_RS08045) or (HMPREF9609_RS09245 or HMPREF9609_RS00975 or HMPREF9609_RS09240 or HMPREF9609_RS00970)

155. Lysophospholipase L2 (2-acylglycerophosphoglycerol, n-C18:0), EC 3.1.1.5
   2-Acyl-sn-glycero-3-phosphoglycerol (n-C18:0) + Water => Glycerophosphoglycerol + proton + octadecanoate (n-C18:0)  (cytosol)
   Genes: (WP_002515422.1 or WP_002518388.1 or HMPREF9609_RS08045 or HMPREF9609_RS01305 or HMPREF9609_RS01300 or WP_073860679.1) or (HMPREF9609_RS09245 or HMPREF9609_RS00970 or HMPREF9609_RS00975 or HMPREF9609_RS09240)

156. Lysophospholipase L2 (2-acylglycerophosphoglycerol, n-C18:1), EC 3.1.1.5
   2-Acyl-sn-glycero-3-phosphoglycerol (n-C18:1) + Water => Glycerophosphoglycerol + proton + octadecenoate (n-C18:1)  (cytosol)
   Genes: (WP_002518388.1 or WP_002515422.1 or HMPREF9609_RS01305 or WP_073860679.1 or HMPREF9609_RS01300 or HMPREF9609_RS08045) or (HMPREF9609_RS09245 or HMPREF9609_RS00970 or HMPREF9609_RS09240 or HMPREF9609_RS00975)

157. Phosphoethanolamine Cytidyltransferase, EC 2.7.7.14
   CTP + O-phosphonatoethanaminium(1-) + proton => CDP-ethanolamine(1-) + Diphosphate  (cytosol)
   Genes: HMPREF9609_RS07080

158. Alkyl Acylglycerol Phosphoethanolamine Transferase
   1-alkyl 2-acylglycerol + CDP-ethanolamine(1-) + proton => 1-alkyl 2-acylglycerol 3-phosphoethanolamine + CMP + Water  (cytosol)
   Genes: HMPREF9609_RS07450 or WP_002520392.1

159. S-Adenosyl-L-Methionine:Ethanolamine-Phosphate N-Methyltransferase, EC 2.1.1.103
   S-Adenosyl-L-methionine + O-phosphonatoethanaminium(1-) <=> N-methylethanolaminium phosphate(1-) + S-Adenosyl-L-homocysteine + proton  (cytosol)
   Genes: WP_002515085.1

160. CTP:N-methylethanolamine-phosphate cytidylyltransferase
   N-methylethanolaminium phosphate(1-) + CTP + proton <=> CDP-N-methylethanolamine + Diphosphate  (cytosol)
   Genes: HMPREF9609_RS02830 or WP_002517178.1

Subsystem: Glycerophospholipid metabolism